# Metabolic pathways - Methylovirgula sp. HY1 (part 4 of 6)
KEGG pathway mehy01100
Organism: Methylovirgula sp. HY1 (Prokaryotes > Bacteria > Alphaproteobacteria > Methylovirgula)
Projected from a reference pathway through KEGG orthologs, so not all of it need apply to this organism.
Only part of this genome's gene assignments is listed here.

Isoleucine biosynthesis, pyruvate => 2-oxobutanoate (module M00535, partly present):
1. Pyruvate <=> (R)-2-Methylmalate. Reaction R07399.
2. (R)-2-Methylmalate <=> 2-Methylmaleate. (R)-2-Methylmalate <=> 2-Methylmaleate + H2O (R03896, EC 4.2.1.35). Catalysed by 3-isopropylmalate/(R)-2-methylmalate dehydratase large subunit: leuC; 3-isopropylmalate/(R)-2-methylmalate dehydratase small subunit: leuD.
3. 2-Methylmaleate <=> D-erythro-3-Methylmalate. 2-Methylmaleate + H2O <=> D-erythro-3-Methylmalate (R03898, EC 4.2.1.35). Catalysed by 3-isopropylmalate/(R)-2-methylmalate dehydratase large subunit: leuC; 3-isopropylmalate/(R)-2-methylmalate dehydratase small subunit: leuD.
4. D-erythro-3-Methylmalate <=> 2-Oxobutanoate. 2-Oxobutanoate + CO2 + NADH + H+ <=> D-erythro-3-Methylmalate + NAD+ (R00994, EC 1.1.1.85). Catalysed by 3-isopropylmalate dehydrogenase: leuB.

Glycine cleavage system (module M00621, partly present):
1. Glycine + Lipoylprotein <=> [Protein]-S8-aminomethyldihydrolipoyllysine + CO2. Reaction R03425.
2. [Protein]-S8-aminomethyldihydrolipoyllysine + Tetrahydrofolate <=> Dihydrolipoylprotein + 5,10-Methylenetetrahydrofolate + Ammonia (R04125, EC 2.1.2.10). Catalysed by glycine cleavage system T protein (aminomethyltransferase): gcvT.
3. Dihydrolipoylprotein <=> Lipoylprotein. Dihydrolipoylprotein + NAD+ <=> Lipoylprotein + NADH + H+ (R03815, EC 1.8.1.4). Catalysed by dihydrolipoyl dehydrogenase: lpd_1, lpd3.
4. From the substrate of step 2: Glycine + Tetrahydrofolate <=> Ammonia + 5,10-Methylenetetrahydrofolate. Reaction R01221 (lpd_1, lpd3, gcvT, gcvH), as in step 10 of module M00532.

Ketone body biosynthesis, acetyl-CoA => acetoacetate/3-hydroxybutyrate/acetone (module M00088, partly present):
1. Acetyl-CoA <=> Acetoacetyl-CoA. 2 Acetyl-CoA <=> CoA + Acetoacetyl-CoA (R00238, EC 2.3.1.9). Catalysed by acetyl-CoA C-acetyltransferase: phaA (MHY1_01650).
2. Acetoacetyl-CoA + Acetyl-CoA <=> (S)-3-Hydroxy-3-methylglutaryl-CoA. Reaction R01978.
3. (S)-3-Hydroxy-3-methylglutaryl-CoA <=> Acetoacetate + Acetyl-CoA. Reaction R01360.
4. Acetoacetate <=> (R)-3-Hydroxybutanoate. (R)-3-Hydroxybutanoate + NAD+ <=> Acetoacetate + NADH + H+ (R01361, EC 1.1.1.30). Catalysed by 3-hydroxybutyrate dehydrogenase: bdhA (MHY1_01591).
5. From the product of step 3: Acetoacetate <=> Acetone. Acetoacetate <=> Acetone + CO2 (R01366, EC 4.1.1.4). Catalysed by acetoacetate decarboxylase: adc (MHY1_01590).

UDP-MurNAc biosynthesis, anhMurNAc => UDP-MurNAc (module M00996, partly present):
1. 1,6-Anhydro-N-acetyl-beta-muramate <=> N-Acetylmuramic acid 6-phosphate. ATP + 1,6-Anhydro-N-acetyl-beta-muramate + H2O <=> ADP + N-Acetylmuramic acid 6-phosphate (R12755, EC 2.7.1.170). Catalysed by anhydro-N-acetylmuramic acid kinase: anmK (MHY1_00944).
2. N-Acetylmuramic acid 6-phosphate <=> N-Acetylmuramate. Reaction R11785.
3. N-Acetylmuramate <=> N-Acetylmuramic acid alpha-1-phosphate. N-Acetylmuramate + ATP <=> N-Acetylmuramic acid alpha-1-phosphate + ADP (R11024, EC 2.7.1.221). Catalysed by N-acetylmuramate 1-kinase: tsaE (MHY1_03157).
4. N-Acetylmuramic acid alpha-1-phosphate <=> UDP-N-acetylmuramate. N-Acetylmuramic acid alpha-1-phosphate + UTP <=> UDP-N-acetylmuramate + Diphosphate (R11025, EC 2.7.7.99). Catalysed by N-acetyl-alpha-D-muramate 1-phosphate uridylyltransferase: cugP (MHY1_03156).

C10-C20 isoprenoid biosynthesis, bacteria (module M00364, partly present):
1. Dimethylallyl diphosphate + Isopentenyl diphosphate <=> Geranyl diphosphate. Dimethylallyl diphosphate + Isopentenyl diphosphate <=> Diphosphate + Geranyl diphosphate (R01658, EC 2.5.1.1). Catalysed by farnesyl diphosphate synthase: MHY1_01646.
2. Geranyl diphosphate + Isopentenyl diphosphate <=> trans,trans-Farnesyl diphosphate. Geranyl diphosphate + Isopentenyl diphosphate <=> Diphosphate + trans,trans-Farnesyl diphosphate (R02003, EC 2.5.1.10). Catalysed by farnesyl diphosphate synthase: MHY1_01646.
3. trans,trans-Farnesyl diphosphate + Isopentenyl diphosphate <=> Geranylgeranyl diphosphate. Reaction R02061.

Methionine degradation (module M00035, partly present):
1. L-Methionine <=> S-Adenosyl-L-methionine. Orthophosphate + Diphosphate + S-Adenosyl-L-methionine <=> ATP + L-Methionine + H2O (R00177, EC 2.5.1.6). Catalysed by S-adenosylmethionine synthetase: metK (MHY1_02754).
2. S-Adenosyl-L-methionine <=> S-Adenosyl-L-homocysteine. Reaction R04858.
3. S-Adenosyl-L-homocysteine <=> L-Homocysteine. S-Adenosyl-L-homocysteine + H2O <=> Adenosine + L-Homocysteine (R00192, EC 3.13.2.1). Catalysed by adenosylhomocysteinase: ahcY (MHY1_03159).
4. L-Serine + L-Homocysteine <=> L-Cystathionine. Reaction R01290.

CMP-KDO biosynthesis, ribulose-5P => CMP-KDO (module M00063, partly present):
1. D-Ribulose 5-phosphate <=> D-Arabinose 5-phosphate. Reaction R01530.
2. D-Arabinose 5-phosphate <=> 3-Deoxy-D-manno-octulosonate 8-phosphate. 3-Deoxy-D-manno-octulosonate 8-phosphate + Orthophosphate <=> Phosphoenolpyruvate + D-Arabinose 5-phosphate + H2O (R03254, EC 2.5.1.55). Catalysed by 2-dehydro-3-deoxyphosphooctonate aldolase (KDO 8-P synthase): kdsA (MHY1_00735).
3. 3-Deoxy-D-manno-octulosonate 8-phosphate <=> 3-Deoxy-D-manno-octulosonate. Reaction R03350.
4. 3-Deoxy-D-manno-octulosonate <=> CMP-3-deoxy-D-manno-octulosonate. CTP + 3-Deoxy-D-manno-octulosonate <=> Diphosphate + CMP-3-deoxy-D-manno-octulosonate (R03351, EC 2.7.7.38). Catalysed by 3-deoxy-manno-octulosonate cytidylyltransferase (CMP-KDO synthetase): kdsB (MHY1_01466).

Methane oxidation, methanotroph, methane => formaldehyde (module M00174, partly present):
1. Methane <=> Methanol. Methane + Oxygen + NADH + H+ <=> Methanol + NAD+ + H2O (R01142, EC 1.14.13.25). Catalysed by methane monooxygenase component C: mmoC (MHY1_02907).
2. Methanol <=> Formaldehyde. Methanol + 2 Ferricytochrome cL <=> Formaldehyde + 2 Ferrocytochrome cL + 2 H+ (R01146, EC 1.1.2.10, 1.1.2.7). Catalysed by methanol dehydrogenase (cytochrome c) subunit 1: xoxF3 (MHY1_00912); lanthanide-dependent methanol dehydrogenase: xoxF5 (MHY1_00420), xoxF5 (MHY1_02202), xoxF5 (MHY1_03086).

GDP-DDmanHep biosynthesis, sedoheptulose-7P => GDP-DDmanHep (module M01028, partly present):
1. Sedoheptulose 7-phosphate <=> D-glycero-alpha-D-manno-Heptose 7-phosphate (R09769, EC 5.3.1.28). Catalysed by D-sedoheptulose 7-phosphate isomerase: gmhA1 (MHY1_p00183).
2. D-glycero-alpha-D-manno-Heptose 7-phosphate <=> D-glycero-alpha-D-manno-Heptose 1,7-bisphosphate. D-glycero-alpha-D-manno-Heptose 7-phosphate + ATP <=> D-glycero-alpha-D-manno-Heptose 1,7-bisphosphate + ADP (R09770, EC 2.7.1.168). Catalysed by D-glycero-alpha-D-manno-heptose-7-phosphate kinase: hddA (MHY1_p00182).
3. D-glycero-alpha-D-manno-Heptose 1,7-bisphosphate <=> D-glycero-alpha-D-manno-Heptose 1-phosphate. Reaction R09771.
4. D-glycero-alpha-D-manno-Heptose 1-phosphate <=> GDP-D-glycero-alpha-D-manno-heptose. Reaction R09772.

CDP-Abe biosynthesis, Glc-1P => CDP-Abe (module M01030, partly present):
1. D-Glucose 1-phosphate <=> CDP-glucose. CTP + D-Glucose 1-phosphate <=> Diphosphate + CDP-glucose (R00956, EC 2.7.7.33). Catalysed by glucose-1-phosphate cytidylyltransferase: rfbF (MHY1_p00187).
2. CDP-glucose <=> CDP-4-dehydro-6-deoxy-D-glucose. CDP-glucose <=> CDP-4-dehydro-6-deoxy-D-glucose + H2O (R02426, EC 4.2.1.45). Catalysed by CDP-glucose 4,6-dehydratase: rfbG (MHY1_p00188).
3. CDP-4-dehydro-6-deoxy-D-glucose <=> CDP-4-dehydro-3,6-dideoxy-D-glucose. Reaction R03391 or R03392.
4. CDP-4-dehydro-3,6-dideoxy-D-glucose <=> CDP-abequose. Reaction R08711.

Zeaxanthin biosynthesis, lycopene => beta-carotene => zeaxanthin (module M01045, partly present):
1. Lycopene <=> gamma-Carotene. Reaction R05341.
2. gamma-Carotene <=> beta-Carotene. Reaction R03824.
3. beta-Carotene => beta-Cryptoxanthin. beta-Carotene + 2 Reduced ferredoxin + H+ + Oxygen <=> beta-Cryptoxanthin + 2 Oxidized ferredoxin + H2O (R07558, EC 1.14.13.-). Catalysed by beta-carotene hydroxylase: MHY1_03237.
4. beta-Cryptoxanthin => Zeaxanthin. beta-Cryptoxanthin + 2 Reduced ferredoxin + H+ + Oxygen <=> Zeaxanthin + 2 Oxidized ferredoxin + H2O (R07559, EC 1.14.13.-). Catalysed by beta-carotene hydroxylase: MHY1_03237.

Further reactions:
  trans-Hexadec-2-enoyl-CoA <=> (S)-3-Hydroxyhexadecanoyl-CoA. (S)-3-Hydroxyhexadecanoyl-CoA <=> trans-Hexadec-2-enoyl-CoA + H2O (R04738, EC 4.2.1.17). Catalysed by enoyl-CoA hydratase: echA8 (MHY1_03234).
  trans-Tetradec-2-enoyl-CoA <=> (S)-3-Hydroxytetradecanoyl-CoA. (S)-3-Hydroxytetradecanoyl-CoA <=> trans-Tetradec-2-enoyl-CoA + H2O (R04740, EC 4.2.1.17). Catalysed by enoyl-CoA hydratase: echA8.
  2-trans-Dodecenoyl-CoA <=> (S)-3-Hydroxydodecanoyl-CoA. (S)-3-Hydroxydodecanoyl-CoA <=> 2-trans-Dodecenoyl-CoA + H2O (R04170, EC 4.2.1.17). Catalysed by enoyl-CoA hydratase: echA8.
  trans-Dec-2-enoyl-CoA <=> (S)-Hydroxydecanoyl-CoA. (S)-Hydroxydecanoyl-CoA <=> trans-Dec-2-enoyl-CoA + H2O (R04744, EC 4.2.1.17). Catalysed by enoyl-CoA hydratase: echA8.
  trans-Oct-2-enoyl-CoA <=> (S)-3-Hydroxyoctanoyl-CoA. (S)-3-Hydroxyoctanoyl-CoA <=> trans-Oct-2-enoyl-CoA + H2O (R04746, EC 4.2.1.17). Catalysed by enoyl-CoA hydratase: echA8.
  trans-Hex-2-enoyl-CoA <=> (S)-Hydroxyhexanoyl-CoA. (S)-Hydroxyhexanoyl-CoA <=> trans-Hex-2-enoyl-CoA + H2O (R04749, EC 4.2.1.17). Catalysed by enoyl-CoA hydratase: echA8.
  3-Oxohexanoyl-CoA <=> Butanoyl-CoA + Acetyl-CoA. Acetyl-CoA + Butanoyl-CoA <=> CoA + 3-Oxohexanoyl-CoA (R01177, EC 2.3.1.9). Catalysed by acetyl-CoA C-acetyltransferase: phaA.
  Crotonoyl-CoA <=> (S)-3-Hydroxybutanoyl-CoA. (S)-3-Hydroxybutanoyl-CoA <=> Crotonoyl-CoA + H2O (R03026, EC 4.2.1.150, 4.2.1.17). Catalysed by enoyl-CoA hydratase: echA8; short-chain-enoyl-CoA hydratase: crt_2 (MHY1_00970).
  Acetyl-CoA <=> Malonyl-CoA. ATP + Acetyl-CoA + HCO3- <=> ADP + Orthophosphate + Malonyl-CoA (R00742, EC 6.4.1.2). Catalysed by acetyl-CoA carboxylase, biotin carboxylase subunit: accC (MHY1_00774); acetyl-CoA carboxylase carboxyl transferase subunit beta: accD (MHY1_03028); acetyl-CoA carboxylase biotin carboxyl carrier protein: accB (MHY1_00773).
  3-Hydroxypropionyl-CoA <=> Propenoyl-CoA. 3-Hydroxypropionyl-CoA <=> Propenoyl-CoA + H2O (R03045, EC 4.2.1.17). Catalysed by enoyl-CoA hydratase: echA8.
  Propenoyl-CoA <=> Propanoyl-CoA. Propanoyl-CoA + NADP+ <=> Propenoyl-CoA + NADPH + H+ (R00919, EC 1.3.1.-). Catalysed by acrylyl-CoA reductase (NADPH): acuI (MHY1_02556).
  Propanoyl-CoA <=> (S)-Methylmalonyl-CoA. ATP + Propanoyl-CoA + HCO3- <=> ADP + Orthophosphate + (S)-Methylmalonyl-CoA (R01859, EC 6.4.1.3). Catalysed by propionyl-CoA carboxylase alpha subunit: accA1 (MHY1_00600); propionyl-CoA carboxylase beta subunit: pccB (MHY1_00599).
  Propanoyl-CoA <=> L-erythro-3-Methylmalyl-CoA. Propanoyl-CoA + Glyoxylate <=> L-erythro-3-Methylmalyl-CoA (R00934, EC 4.1.3.24). Catalysed by malyl-CoA/(S)-citramalyl-CoA lyase: mcl1.
  (3S)-Citramalyl-CoA <=> Acetyl-CoA + Pyruvate (R00237, EC 4.1.3.25). Catalysed by malyl-CoA/(S)-citramalyl-CoA lyase: mcl1.
  2-Hydroxymuconate <=> gamma-Oxalocrotonate (R03966, EC 5.3.2.6). Catalysed by 4-oxalocrotonate tautomerase: MHY1_00148.
  2-Hydroxy-5-methyl-cis,cis-muconate <=> 2-Oxo-5-methyl-cis-muconate (R05389, EC 5.3.2.6). Catalysed by 4-oxalocrotonate tautomerase: MHY1_00148.
  Pyruvate <=> Phosphoenolpyruvate. ATP + Pyruvate + Orthophosphate <=> AMP + Phosphoenolpyruvate + Diphosphate (R00206, EC 2.7.9.1). Catalysed by pyruvate, orthophosphate dikinase: ppdK_1 (MHY1_00218), ppdK_2 (MHY1_01010).
  2-Oxoglutarate + Acetyl-CoA <=> (R)-2-Hydroxybutane-1,2,4-tricarboxylate. Acetyl-CoA + H2O + 2-Oxoglutarate <=> (R)-2-Hydroxybutane-1,2,4-tricarboxylate + CoA (R00271, EC 2.3.3.14). Catalysed by homocitrate synthase NifV: leuA_2 (MHY1_01565).
  2-Oxoglutarate <=> L-Glutamate. L-Glutamate + NADP+ + H2O <=> 2-Oxoglutarate + Ammonia + NADPH + H+ (R00248, EC 1.4.1.13). Catalysed by glutamate synthase (NADPH) large chain: gltB (MHY1_01391); glutamate synthase (NADPH) small chain: gltD_2 (MHY1_01390).
  6-(Hydroxymethyl)-7,8-dihydropterin <=> 6-Hydroxymethyl-7,8-dihydropterin diphosphate. ATP + 6-(Hydroxymethyl)-7,8-dihydropterin <=> AMP + 6-Hydroxymethyl-7,8-dihydropterin diphosphate (R03503, EC 2.7.6.3). Catalysed by 2-amino-4-hydroxy-6-hydroxymethyldihydropteridine diphosphokinase: sulD (MHY1_01756).
  6-(Hydroxymethyl)-7,8-dihydropterin <=> Dihydropteroate. 6-(Hydroxymethyl)-7,8-dihydropterin + 4-Aminobenzoate <=> Dihydropteroate + H2O (R03066, EC 2.5.1.15). Catalysed by dihydropteroate synthase: folP (MHY1_01757).
  6-Hydroxymethyl-7,8-dihydropterin diphosphate <=> Dihydropteroate. 6-Hydroxymethyl-7,8-dihydropterin diphosphate + 4-Aminobenzoate <=> Diphosphate + Dihydropteroate (R03067, EC 2.5.1.15). Catalysed by dihydropteroate synthase: folP.
  Dihydrofolate <=> Tetrahydrofolate. Tetrahydrofolate + NAD+ <=> Dihydrofolate + NADH + H+ (R00936, EC 1.5.1.3). Catalysed by dihydrofolate reductase: dhfrIII (MHY1_02514).
  Dihydrofolate <=> Tetrahydrofolate. Tetrahydrofolate + NADP+ <=> Dihydrofolate + NADPH + H+ (R00939, EC 1.5.1.3). Catalysed by dihydrofolate reductase: dhfrIII.
  S-Methyl-5-thio-D-ribose 1-phosphate <=> S-Methyl-5-thio-D-ribulose 1-phosphate (R04420, EC 5.3.1.23). Catalysed by methylthioribose-1-phosphate isomerase: mtnA (MHY1_01387).
  trans-Anhydromevalonate 5-phosphate <=> Isopentenyl phosphate. trans-Anhydromevalonate 5-phosphate <=> Isopentenyl phosphate + CO2 (R12895, EC 4.1.1.126). Catalysed by flavin prenyltransferase: ubiX (MHY1_01117).
  (5S,6S)-6-Amino-5-hydroxycyclohexa-1,3-diene-1-carboxylate <=> (1R,6S)-6-Amino-5-oxocyclohex-2-ene-1-carboxylate (R09707, EC 5.3.3.17). Catalysed by trans-2,3-dihydro-3-hydroxyanthranilate isomerase: phzF (MHY1_01282).
  5-Oxopentanoate <=> Glutarate. 5-Oxopentanoate + NAD+ + H2O <=> Glutarate + NADH + H+ (R02401, EC 1.2.1.20). Catalysed by succinate-semialdehyde dehydrogenase / glutarate-semialdehyde dehydrogenase: araE (MHY1_01911).
  Malonyl-[acp] methyl ester <=> 3-Ketoglutaryl-[acp] methyl ester. Malonyl-[acp] methyl ester + Malonyl-[acyl-carrier protein] <=> 3-Ketoglutaryl-[acp] methyl ester + CO2 + Acyl-carrier protein (R10115, EC 2.3.1.179, 2.3.1.41). Catalysed by 3-oxoacyl-[acyl-carrier-protein] synthase I: fabB; 3-oxoacyl-[acyl-carrier-protein] synthase II: fabF_1.
  Enoylglutaryl-[acp] methyl ester <=> Glutaryl-[acp] methyl ester. Enoylglutaryl-[acp] methyl ester + NADPH + H+ <=> Glutaryl-[acp] methyl ester + NADP+ (R10118, EC 1.3.1.10). Catalysed by enoyl-[acyl-carrier protein] reductase I: fabI_1, fabI_2, fabI_3.
  Glutaryl-[acp] methyl ester <=> 3-Ketopimeloyl-[acp] methyl ester. Glutaryl-[acp] methyl ester + Malonyl-[acyl-carrier protein] <=> 3-Ketopimeloyl-[acp] methyl ester + CO2 + Acyl-carrier protein (R10119, EC 2.3.1.179, 2.3.1.41). Catalysed by 3-oxoacyl-[acyl-carrier-protein] synthase I: fabB; 3-oxoacyl-[acyl-carrier-protein] synthase II: fabF_1.
  Enoylpimeloyl-[acp] methyl ester <=> Pimeloyl-[acyl-carrier protein] methyl ester. Enoylpimeloyl-[acp] methyl ester + NADPH + H+ <=> Pimeloyl-[acyl-carrier protein] methyl ester + NADP+ (R10122, EC 1.3.1.10). Catalysed by enoyl-[acyl-carrier protein] reductase I: fabI_1, fabI_2, fabI_3.
  4-Hydroxybenzoate + all-trans-Polyprenyl diphosphate <=> 4-Hydroxy-3-polyprenylbenzoate. all-trans-Polyprenyl diphosphate + 4-Hydroxybenzoate <=> 4-Hydroxy-3-polyprenylbenzoate + Diphosphate (R05000, EC 2.5.1.39). Catalysed by 4-hydroxybenzoate polyprenyltransferase: ubiA (MHY1_01226).
  4-Hydroxy-3-polyprenylbenzoate <=> 2-Polyprenylphenol. 2-Polyprenylphenol + CO2 <=> 4-Hydroxy-3-polyprenylbenzoate (R04985, EC 4.1.1.98). Catalysed by flavin prenyltransferase: ubiX.
  2-Polyprenyl-6-hydroxyphenol <=> 2-Polyprenyl-6-methoxyphenol. 2-Polyprenyl-6-hydroxyphenol + S-Adenosyl-L-methionine <=> 2-Polyprenyl-6-methoxyphenol + S-Adenosyl-L-homocysteine (R08769, EC 2.1.1.222). Catalysed by 2-polyprenyl-6-hydroxyphenyl methylase / 3-demethylubiquinone-9 3-methyltransferase: ubiG_2 (MHY1_02050).
  2-Polyprenyl-6-methoxyphenol <=> 2-Methoxy-6-all-trans-polyprenyl-1,4-benzoquinol. 2-Polyprenyl-6-methoxyphenol + Oxygen <=> 2-Methoxy-6-all-trans-polyprenyl-1,4-benzoquinol + H2O (R12658, EC 1.14.13.-). Catalysed by 2-octaprenyl-6-methoxyphenol hydroxylase: ubiF (MHY1_00612).
  3-Demethylubiquinol <=> Ubiquinol. S-Adenosyl-L-methionine + 3-Demethylubiquinol <=> S-Adenosyl-L-homocysteine + Ubiquinol (R12657, EC 2.1.1.64). Catalysed by 2-polyprenyl-6-hydroxyphenyl methylase / 3-demethylubiquinone-9 3-methyltransferase: ubiG_2.
  5-Carboxy-2-pentenoyl-CoA <=> (3S)-3-Hydroxyadipyl-CoA. 5-Carboxy-2-pentenoyl-CoA + H2O <=> (3S)-3-Hydroxyadipyl-CoA (R06942, EC 4.2.1.17). Catalysed by enoyl-CoA hydratase: echA8.
  3,4-Dihydroxy-L-phenylalanine <=> 4,5-seco-Dopa. 3,4-Dihydroxy-L-phenylalanine + Oxygen <=> 4,5-seco-Dopa (R08836, EC 1.13.11.-). Catalysed by 4,5-DOPA dioxygenase extradiol: ygiD (MHY1_00160).
  Coproporphyrin III <=> Fe-coproporphyrin III. Fe-coproporphyrin III + 2 H+ <=> Coproporphyrin III + Fe2+ (R11329, EC 4.99.1.9). Catalysed by protoporphyrin/coproporphyrin ferrochelatase: hemH.
  L-Leucine <=> 4-Methyl-2-oxopentanoate. L-Leucine + 2-Oxoglutarate <=> 4-Methyl-2-oxopentanoate + L-Glutamate (R01090, EC 2.6.1.42). Catalysed by branched-chain amino acid aminotransferase: ilvE.
  Oxaloacetate <=> L-Aspartate. L-Aspartate + 2-Oxoglutarate <=> Oxaloacetate + L-Glutamate (R00355, EC 2.6.1.1). Catalysed by aspartate aminotransferase: MHY1_01896.
  CO2 <=> Formylmethanofuran. Formylmethanofuran + 2 Oxidized ferredoxin + H2O <=> Methanofuran + 2 Reduced ferredoxin + CO2 + 2 H+ (R03015, EC 1.2.7.12). Catalysed by formylmethanofuran dehydrogenase subunit C: fhcC (MHY1_02182).
  Formylmethanofuran <=> 5-Formyl-5,6,7,8-tetrahydromethanopterin. Formylmethanofuran + 5,6,7,8-Tetrahydromethanopterin <=> Methanofuran + 5-Formyl-5,6,7,8-tetrahydromethanopterin (R03390, EC 2.3.1.101). Catalysed by formylmethanofuran--tetrahydromethanopterin N-formyltransferase: fhcD (MHY1_02183).
  5-Formyl-5,6,7,8-tetrahydromethanopterin <=> 5,10-Methenyltetrahydromethanopterin. 5,10-Methenyltetrahydromethanopterin + H2O <=> 5-Formyl-5,6,7,8-tetrahydromethanopterin + H+ (R03464, EC 3.5.4.27). Catalysed by methenyltetrahydromethanopterin cyclohydrolase: mch (MHY1_02190).
  Glycine <=> 5-Aminolevulinate. Succinyl-CoA + Glycine <=> 5-Aminolevulinate + CoA + CO2 (R00830, EC 2.3.1.37). Catalysed by 5-aminolevulinate synthase: hemA (MHY1_01889).
  Sirohydrochlorin <=> Siroheme. Siroheme + 2 H+ <=> Fe2+ + Sirohydrochlorin (R02864, EC 4.99.1.4). Catalysed by uroporphyrin-III C-methyltransferase / precorrin-2 dehydrogenase / sirohydrochlorin ferrochelatase: cysG_1, cysG_2.
  Anthraniloyl-CoA <=> 2-Methylquinolin-4-ol. Anthraniloyl-CoA + 2 Malonyl-CoA <=> 2-Methylquinolin-4-ol + 3 CO2 + 3 CoA (R12049, EC 2.3.1.-). Catalysed by acyl carrier protein: acpP_1 (MHY1_01175), acpP_2 (MHY1_03243).
  Indoleglycerol phosphate <=> Indole. Indoleglycerol phosphate <=> Indole + D-Glyceraldehyde 3-phosphate (R02340, EC 4.2.1.20). Catalysed by tryptophan synthase alpha chain: trpA.
  Pantetheine 4'-phosphate <=> Dephospho-CoA. ATP + Pantetheine 4'-phosphate <=> Diphosphate + Dephospho-CoA (R03035, EC 2.7.7.3). Catalysed by pantetheine-phosphate adenylyltransferase: coaD (MHY1_01243).
  2-Polyprenylphenol <=> 2-Polyprenyl-6-hydroxyphenol. 2-Polyprenylphenol + Prephenate + Acceptor <=> 2-Polyprenyl-6-hydroxyphenol + Phenylpyruvate + CO2 + Reduced acceptor (R13439, EC 1.97.1.15). Catalysed by 2-(all-trans-polyprenyl)phenol 6-hydroxylase (prephenate) UbiU: yhbU_1 (MHY1_01114); 2-(all-trans-polyprenyl)phenol 6-hydroxylase (prephenate) UbiV: MHY1_01113.
  5-Methoxy-2-methyl-3-(all-trans-polyprenyl)benzene-1,4-diol <=> 3-Demethylubiquinol. 5-Methoxy-2-methyl-3-(all-trans-polyprenyl)benzene-1,4-diol + Prephenate + Acceptor <=> 3-Demethylubiquinol + Phenylpyruvate + CO2 + Reduced acceptor (R13441, EC 1.97.1.15). Catalysed by 2-(all-trans-polyprenyl)phenol 6-hydroxylase (prephenate) UbiU: yhbU_1; 2-(all-trans-polyprenyl)phenol 6-hydroxylase (prephenate) UbiV: MHY1_01113.
  Nitrogen <=> Ammonia. 16 ATP + Nitrogen + 8 Reduced ferredoxin + 8 H+ + 16 H2O <=> 16 Orthophosphate + 16 ADP + 8 Oxidized ferredoxin + 2 Ammonia + Hydrogen (R05185, EC 1.18.6.1). Catalysed by nitrogenase molybdenum-iron protein alpha chain: nifD_2 (MHY1_01576); nitrogenase iron protein NifH: nifH (MHY1_01577).
  Acetate <=> Acetyl-CoA. ATP + Acetate + CoA <=> AMP + Diphosphate + Acetyl-CoA (R00235, EC 6.2.1.1). Catalysed by acetyl-CoA synthetase: acsA_1 (MHY1_02118).
  5,10-Methylenetetrahydrofolate <=> 5-Methyltetrahydrofolate. 5-Methyltetrahydrofolate + NAD+ <=> 5,10-Methylenetetrahydrofolate + NADH + H+ (R07168, EC 1.5.1.54). Catalysed by methylenetetrahydrofolate reductase (NADH): metF (MHY1_03207).
  IMP <=> Inosine. IMP + H2O <=> Inosine + Orthophosphate (R01126, EC 3.1.3.5). Catalysed by 5'/3'-nucleotidase: surE (MHY1_00849).
  AMP <=> Adenosine. AMP + H2O <=> Adenosine + Orthophosphate (R00183, EC 3.1.3.5). Catalysed by 5'/3'-nucleotidase: surE.
  L-Tryptophan <=> Tryptamine. L-Tryptophan <=> Tryptamine + CO2 (R00685, EC 4.1.1.105, 4.1.1.28). Catalysed by aromatic-L-amino-acid/L-tryptophan decarboxylase: ddc (MHY1_03045).
  Isocitrate <=> Glyoxylate. Isocitrate <=> Succinate + Glyoxylate (R00479, EC 4.1.3.1). Catalysed by isocitrate/methylisocitrate lyase: icl1.
  L-Threonine <=> 2-Oxobutanoate. L-Threonine <=> 2-Oxobutanoate + Ammonia (R00996, EC 4.3.1.19). Catalysed by threonine dehydratase: tdcB (MHY1_03015).
  7,8-Dihydroneopterin 3'-triphosphate <=> 6-Pyruvoyltetrahydropterin. 7,8-Dihydroneopterin 3'-triphosphate <=> 6-Pyruvoyltetrahydropterin + Triphosphate (R04286, EC 4.2.3.12). Catalysed by 6-pyruvoyltetrahydropterin/6-carboxytetrahydropterin synthase: queD.
  D-Glyceraldehyde 3-phosphate <=> (5-Formylfuran-3-yl)methyl phosphate. (5-Formylfuran-3-yl)methyl phosphate + Orthophosphate + 2 H2O <=> 2 D-Glyceraldehyde 3-phosphate (R10935, EC 4.2.3.153). Catalysed by (5-formylfuran-3-yl)methyl phosphate synthase: MHY1_02199.
  L-Tyrosine <=> Tyramine. L-Tyrosine <=> Tyramine + CO2 (R00736, EC 4.1.1.28). Catalysed by aromatic-L-amino-acid/L-tryptophan decarboxylase: ddc.
  [5-(Aminomethyl)furan-3-yl]methyl diphosphate + gamma-Glutamyltyramine <=> (4-{4-[2-(gamma-L-Glutamylamino)ethyl]phenoxymethyl}furan-2-yl)methanamine. [5-(Aminomethyl)furan-3-yl]methyl diphosphate + gamma-Glutamyltyramine <=> (4-{4-[2-(gamma-L-Glutamylamino)ethyl]phenoxymethyl}furan-2-yl)methanamine + Diphosphate (R11040, EC 2.5.1.131). Catalysed by (4-(4-[2-(gamma-L-glutamylamino)ethyl]phenoxymethyl)furan-2-yl)methanamine synthase: MHY1_02195.
  (2R)-3-Sulfolactate <=> 3-Sulfopyruvate. (2R)-3-Sulfolactate + NAD+ <=> 3-Sulfopyruvate + NADH + H+ (R07136, EC 1.1.1.37). Catalysed by malate dehydrogenase: mdh.
  N-Acetylornithine <=> L-Ornithine. N-Acetylornithine + H2O <=> Acetate + L-Ornithine (R00669, EC 3.5.1.16). Catalysed by acetylornithine deacetylase: argE.
  Sedoheptulose 7-phosphate <=> D-glycero-beta-D-manno-Heptose 7-phosphate (R05645, EC 5.3.1.28). Catalysed by D-sedoheptulose 7-phosphate isomerase: gmhA1.
  L-Tyrosine <=> 3-(4-Hydroxyphenyl)pyruvate. L-Tyrosine + 2-Oxoglutarate <=> 3-(4-Hydroxyphenyl)pyruvate + L-Glutamate (R00734, EC 2.6.1.1, 2.6.1.9). Catalysed by aspartate aminotransferase: MHY1_01896; histidinol-phosphate aminotransferase: pat, hisC.
  3-Oxopropanoate <=> Acetyl-CoA. 3-Oxopropanoate + CoA + NAD+ <=> Acetyl-CoA + CO2 + NADH + H+ (R00705, EC 1.2.1.18, 1.2.1.27). Catalysed by malonate-semialdehyde dehydrogenase (acetylating) / methylmalonate-semialdehyde dehydrogenase: bauC (MHY1_02265).
  3-Oxopropanoate <=> Acetyl-CoA. 3-Oxopropanoate + CoA + NADP+ <=> Acetyl-CoA + CO2 + NADPH + H+ (R00706, EC 1.2.1.18). Catalysed by malonate-semialdehyde dehydrogenase (acetylating) / methylmalonate-semialdehyde dehydrogenase: bauC.
  Pantothenate <=> D-4'-Phosphopantothenate. ATP + Pantothenate <=> ADP + D-4'-Phosphopantothenate (R03018, EC 2.7.1.33). Catalysed by type I pantothenate kinase: coaA (MHY1_02624).
  Acetyl-CoA + Malonyl-[acyl-carrier protein] <=> Acetoacetyl-[acp]. Acetyl-CoA + Malonyl-[acyl-carrier protein] <=> Acetoacetyl-[acp] + CoA + CO2 (R10707, EC 2.3.1.180). Catalysed by 3-oxoacyl-[acyl-carrier-protein] synthase III: fabH_1 (MHY1_00500), fabH_2 (MHY1_01121), fabH_3 (MHY1_01830), fabH (MHY1_p00142).
  L-Serine <=> Pyruvate. L-Serine <=> Pyruvate + Ammonia (R00220, EC 4.3.1.19). Catalysed by threonine dehydratase: tdcB.
  8-Amino-7-(carboxyamino)nonanoate <=> Dethiobiotin. 8-Amino-7-(carboxyamino)nonanoate + ATP <=> Dethiobiotin + ADP + Orthophosphate (R12934, EC 6.3.3.3). Catalysed by dethiobiotin synthetase: bioD.
  1D-myo-Inositol 3-phosphate <=> myo-Inositol. 1D-myo-Inositol 3-phosphate + H2O <=> myo-Inositol + Orthophosphate (R01187, EC 3.1.3.25). Catalysed by myo-inositol-1(or 4)-monophosphatase: suhB_1 (MHY1_00008), suhB_2 (MHY1_02769).
  N-Acetylputrescine <=> N4-Acetylaminobutanal. N-Acetylputrescine + H2O + Oxygen <=> N4-Acetylaminobutanal + Ammonia + Hydrogen peroxide (R04025, EC 1.4.3.4). Catalysed by monoamine oxidase: pao (MHY1_01186).
  5-Hydroxy-L-tryptophan <=> Serotonin. 5-Hydroxy-L-tryptophan <=> Serotonin + CO2 (R02701, EC 4.1.1.28). Catalysed by aromatic-L-amino-acid/L-tryptophan decarboxylase: ddc.
  3,4-Dihydroxy-L-phenylalanine <=> Dopamine. 3,4-Dihydroxy-L-phenylalanine <=> Dopamine + CO2 (R02080, EC 4.1.1.28). Catalysed by aromatic-L-amino-acid/L-tryptophan decarboxylase: ddc.
  UDP-alpha-D-galactose <=> UDP-glucose. UDP-glucose <=> UDP-alpha-D-galactose (R00291, EC 5.1.3.2). Catalysed by UDP-glucose 4-epimerase: galE (MHY1_01668), strE (MHY1_p00184).
  Sulfite <=> Protein-trisulfide. Protein-trisulfide + NAD+ + 3 H2O <=> Protein dithiol + Sulfite + NADH + H+ (R00861, EC 1.8.1.22). Catalysed by dissimilatory sulfite reductase alpha subunit: dsrA (MHY1_00079); dissimilatory sulfite reductase flavoprotein subunit: dsrL (MHY1_00087).
  Protein-trisulfide <=> Hydrogen sulfide. Hydrogen sulfide + Protein dithiol + 2 p-Benzoquinone <=> Protein-trisulfide + 2 Hydroquinone (R13227, EC 1.8.5.10). Catalysed by [DsrC]-trisulfide reductase subunit J: MHY1_00088; [DsrC]-trisulfide reductase subunit O: dsrO (MHY1_00089).
  GMP <=> Guanosine. GMP + H2O <=> Guanosine + Orthophosphate (R01227, EC 3.1.3.5). Catalysed by 5'/3'-nucleotidase: surE.
  4-Amino-5-hydroxymethyl-2-methylpyrimidine diphosphate + 4-Methyl-5-(2-phosphooxyethyl)thiazole <=> Thiamin monophosphate. 4-Amino-5-hydroxymethyl-2-methylpyrimidine diphosphate + 4-Methyl-5-(2-phosphooxyethyl)thiazole <=> Diphosphate + Thiamin monophosphate (R03223, EC 2.5.1.3). Catalysed by thiamine-phosphate pyrophosphorylase: thiE_1, thiE_2.
  3-Phosphonooxypyruvate <=> O-Phospho-L-serine. O-Phospho-L-serine + 2-Oxoglutarate <=> 3-Phosphonooxypyruvate + L-Glutamate (R04173, EC 2.6.1.52). Catalysed by phosphoserine aminotransferase: serC.
  Prephenate <=> Phenylpyruvate. Prephenate <=> Phenylpyruvate + H2O + CO2 (R01373, EC 4.2.1.51). Catalysed by prephenate dehydratase: pheA (MHY1_01467).
  Phenylpyruvate <=> L-Phenylalanine. L-Phenylalanine + 2-Oxoglutarate <=> Phenylpyruvate + L-Glutamate (R00694, EC 2.6.1.1, 2.6.1.9). Catalysed by aspartate aminotransferase: MHY1_01896; histidinol-phosphate aminotransferase: pat, hisC.
  Prephenate <=> 3-(4-Hydroxyphenyl)pyruvate. Prephenate + NAD+ <=> 3-(4-Hydroxyphenyl)pyruvate + CO2 + NADH + H+ (R01728, EC 1.3.1.12). Catalysed by cyclohexadieny/prephenate dehydrogenase: tyrA (MHY1_02456).
  Succinate semialdehyde <=> Succinate. Succinate semialdehyde + NAD+ + H2O <=> Succinate + NADH + H+ (R00713, EC 1.2.1.16). Catalysed by succinate-semialdehyde dehydrogenase / glutarate-semialdehyde dehydrogenase: araE.
  Succinate semialdehyde <=> Succinate. Succinate semialdehyde + NADP+ + H2O <=> Succinate + NADPH + H+ (R00714, EC 1.2.1.16, 1.2.1.79). Catalysed by succinate-semialdehyde dehydrogenase / glutarate-semialdehyde dehydrogenase: araE.
  L-Arogenate <=> L-Tyrosine. L-Arogenate + NAD+ <=> L-Tyrosine + CO2 + NADH + H+ (R00732, EC 1.3.1.43). Catalysed by cyclohexadieny/prephenate dehydrogenase: tyrA.
  Toluene <=> Benzyl alcohol. Benzyl alcohol + 2 Oxidized ferredoxin + H2O <=> Toluene + Oxygen + 2 Reduced ferredoxin + 2 H+ (R02550, EC 1.14.15.26, 1.14.13.-). Catalysed by toluene monooxygenase system ferredoxin subunit: tmoC (MHY1_03187).
  Phosphatidylserine <=> Phosphatidylethanolamine. Phosphatidylserine <=> Phosphatidylethanolamine + CO2 (R02055, EC 4.1.1.65). Catalysed by phosphatidylserine decarboxylase: psd (MHY1_01208).
  L-Arogenate <=> L-Phenylalanine. L-Arogenate <=> L-Phenylalanine + H2O + CO2 (R00691, EC 4.2.1.51). Catalysed by prephenate dehydratase: pheA.
  L-Ornithine <=> Putrescine. L-Ornithine <=> Putrescine + CO2 (R00670, EC 4.1.1.17). Catalysed by ornithine decarboxylase: ldc (MHY1_02806).
  N-Acylsphingosine <=> Glucosylceramide. UDP-glucose + N-Acylsphingosine <=> UDP + Glucosylceramide (R01497, EC 2.4.1.80). Catalysed by ceramide glucosyltransferase: MHY1_00161.
  Nitrate <=> Nitrite. Nitrate + Hydroquinone <=> Nitrite + Quinone + H2O (R09497, EC 1.7.5.1). Catalysed by nitrate reductase / nitrite oxidoreductase, alpha subunit: narG; nitrate reductase / nitrite oxidoreductase, beta subunit: narH; nitrate reductase gamma subunit: narI.
  D-Glucose 1-phosphate <=> D-Glucose 6-phosphate (R08639, EC 5.4.2.2). Catalysed by phosphomannomutase / phosphoglucomutase: algC.
  Hexadecanoic acid <=> Palmitoyl-CoA. ATP + Hexadecanoic acid + CoA <=> AMP + Palmitoyl-CoA + Diphosphate (R01280, EC 6.2.1.3). Catalysed by long-chain-fatty-acid---CoA ligase: fadD (MHY1_01864).
